One subsystem of Subdoligranulum (TobyL98/RP2_gutFBA), a genome-scale metabolic model of Subdoligranulum variabile DSM 15176: 3 reactions and 6 genes.

1. GTP diphosphokinase, EC 2.7.6.5
   ATP + GTP => H+ + AMP + Guanosine 3-diphosphate 5-triphosphate  (cytosol)
   Genes: 411471.5.peg.1974 or 411471.5.peg.3902 or 411471.5.peg.5210 or 411471.5.peg.529

2. riboflavin kinase, EC 2.7.1.26
   ATP + Riboflavin => H+ + ADP + FMN  (cytosol)
   Genes: 411471.5.peg.3967 or 411471.5.peg.459

3. FMN adenylyltransferase, EC 2.7.7.2
   H+ + ATP + FMN => Diphosphate + FAD  (cytosol)
   Genes: 411471.5.peg.3967 or 411471.5.peg.459

Subsystem: Vitamin B2 metabolism